Lysine metabolism in an organism or community that the file does not name
Subsystem of ST32116_grampos_2022gapclosed (jeremymchacon/comets_protocols), a genome-scale metabolic model of an organism or community that the file does not name. It holds 6 reactions and 5 genes.
The model file names no subsystems; reactions are grouped by the subsystem or pathway that their identifiers have in BiGG, VMH, KEGG or MetaCyc, so a group may be only a fragment of its pathway.

1. Lysine oxygenase, EC 1.13.12.2
   L-Lysine + O2 → CO2 + H+ + H2O + 5-Aminopentanamide  (cytosol)
   Genes: ST2774271219

2. APENTAMAH, EC 3.5.1.30
   H2O + 5-Aminopentanamide → 5-Aminopentanoate + Ammonia  (cytosol)
   Genes: ST2774271220

3. 5-aminopentanoate:2-oxoglutarate aminotransferase, EC 2.6.1.48
   2-Oxoglutarate + 5-Aminopentanoate ⇌ L-Glutamate + 5-Oxopentanoate  (cytosol)
   Genes: ST2774273179

4. Glutarate-semialdehyde:NAD+ oxidoreductase, EC 1.2.1.20
   H2O + NAD+ + 5-Oxopentanoate → 2 H+ + NADH + Glutarate  (cytosol)
   Genes: ST2774269703

5. Glutaryl-CoA synthetase, EC 6.2.1.6
   ATP + CoA + Glutarate → ADP + Phosphate + Glutaryl-CoA  (cytosol)

6. Glutaryl-CoA dehydrogenase (citosol), EC 1.3.99.7
   FAD + H+ + Glutaryl-CoA → Crotonoyl-CoA + CO2 + FADH2  (cytosol)
   Genes: ST2774271541